flavin biosynthesis II (archaea) in Stanieria cyanosphaera
Subsystem of Stanieria-Cyanosphaera (paromita98/RECONSTRUCTION-OF-GENOME-SCALE-METABOLIC-MODEL), a genome-scale metabolic model of Stanieria cyanosphaera. It holds 7 reactions and 3 genes.

1. ATP:FMN adenylyltransferase, EC 2.7.7.2
   ATP + FMN ⇌ PPi + FAD  (cytosol)
   Genes: NC_019748_1_3332272_3333102

2. 2,5-Diamino-6-hydroxy-4-(5-phosphoribosylamino)-pyrimidine 2-aminohydrolase, EC 3.5.4.26
   H2O + H+ + 2,5-Diamino-6-(5'-phosphoribosylamino)-4-pyrimidineone → NH3 + 5-Amino-6--5-phosphoribosylaminouracil  (cytosol)
   Genes: NC_019748_1_1825630_1824569

3. D-ribulose 5-phosphate formate-lyase (L-3,4-dihydroxybutan-2-one 4-phosphate-forming), EC 4.1.99.12
   D-Ribulose5-phosphate → H+ + Formate + 3-4-dihydroxy-2-butanone4-phosphate  (cytosol)
   Genes: NC_019748_1_2055259_2053691

4. 5-amino-6-(D-ribitylamino)uracil butanedionetransferase, EC 2.5.1.78
   4--1-D-Ribitylamino-5-aminouracil + 3-4-dihydroxy-2-butanone4-phosphate ⇌ 2 H2O + Phosphate + H+ + 6-7-Dimethyl-8--1-D-ribityllumazine  (cytosol)

5. 6,7-Dimethyl-8-(1-D-ribityl)lumazine:6,7-dimethyl-8-(1-D-ribityl)lumazine 2,3-butanediyltransferase, EC 2.5.1.9
   H+ + 2 6-7-Dimethyl-8--1-D-ribityllumazine → Riboflavin + 4--1-D-Ribitylamino-5-aminouracil  (cytosol)

6. 2,5-diamino-6-ribitylamino-4(3H)-pyrimidinone 5'-phosphate deaminase, EC 3.5.4.26
   H2O + H+ + 2,5-diamino-6-ribitylamino-4(3H)-pyrimidinone 5'-phosphate → NH3 + 5-Amino-6--5-phosphoribitylaminouracil  (cytosol)
   Genes: NC_019748_1_1825630_1824569

7. pyrimidine phosphatase, EC 3.1.3.104
   H2O + 5-Amino-6--5-phosphoribitylaminouracil → Phosphate + 4--1-D-Ribitylamino-5-aminouracil  (cytosol)

Genes: NC_019748_1_3332272_3333102, NC_019748_1_1825630_1824569, NC_019748_1_2055259_2053691